Galactolipids metabolism in Synechocystis sp. PCC 6803
Subsystem of Synechocystis sp. PCC 6803 (matthiaskoenig/cy3sbml), a genome-scale metabolic model of Synechocystis sp. PCC 6803. It holds 23 reactions and 1 gene.
The model file names no subsystems; reactions are grouped by the subsystem or pathway that their identifiers have in BiGG, VMH, KEGG or MetaCyc, so a group may be only a fragment of its pathway.

1. UDPgalactose 1,2-diacylglycerol 3-beta-D-galactosyltransferase (n-C16 - 0) (MGDG160)
   UDPgalactose + 1,2-Diacyl-sn-glycerol (dihexadecanoyl, n-C16:0) → UDP + H+ + 1,2-Diacyl-3-beta-D-galactosyl-sn-glycerol (n-C16)  (cytosol)
   Genes: slr1508

2. digalactosyldiacylglycerol synthase (n-C16 - 0) (DGDG160)
   UDPgalactose + 1,2-Diacyl-3-beta-D-galactosyl-sn-glycerol (n-C16) → UDP + Digalactosyl-diacylglycerol(n-C16)  (cytosol)
   Genes: slr1508

3. UDPgalactose 1,2-diacylglycerol 3-beta-D-galactosyltransferase (n-C16 - 1) (MGDG161)
   UDPgalactose + 1,2-Diacyl-sn-glycerol (dihexadec-9-enoyl, n-C16:1) → UDP + 1,2-Diacyl-3-beta-D-galactosyl-sn-glycerol (n-C16 - 1) + H+  (cytosol)
   Genes: slr1508

4. digalactosyldiacylglycerol synthase (n-C16 - 1) (DGDG161)
   1,2-Diacyl-3-beta-D-galactosyl-sn-glycerol (n-C16 - 1) + UDPgalactose → UDP + Digalactosyl-diacylglycerol(n-C16 - 1)  (cytosol)
   Genes: slr1508

5. UDPgalactose 1,2-diacylglycerol 3-beta-D-galactosyltransferase (n-C18 - 0) (MGDG180)
   UDPgalactose + 1,2-Diacyl-sn-glycerol (dioctadecanoyl, n-C18:0) → UDP + H+ + 1,2-Diacyl-3-beta-D-galactosyl-sn-glycerol (n-C18 - 0)  (cytosol)
   Genes: slr1508

6. digalactosyldiacylglycerol synthase (n-C18 - 0) (DGDG180)
   UDPgalactose + 1,2-Diacyl-3-beta-D-galactosyl-sn-glycerol (n-C18 - 0) → UDP + Digalactosyl-diacylglycerol(n-C18 - 0)  (cytosol)
   Genes: slr1508

7. UDPgalactose 1,2-diacylglycerol 3-beta-D-galactosyltransferase (n-C18 - 1) (MGDG181)
   UDPgalactose + 1,2-Diacyl-sn-glycerol (dioctadec-11-enoyl, n-C18:1) → UDP + H+ + 1,2-Diacyl-3-beta-D-galactosyl-sn-glycerol (n-C18 - 1)  (cytosol)
   Genes: slr1508

8. digalactosyldiacylglycerol synthase (n-C18 - 1) (DGDG181)
   UDPgalactose + 1,2-Diacyl-3-beta-D-galactosyl-sn-glycerol (n-C18 - 1) → UDP + Digalactosyl-diacylglycerol(n-C18 - 1)  (cytosol)
   Genes: slr1508

9. Phosphatidate phosphatase (n-C18 - 1) (PAPA181_9)
   H2O + 1,2-dioctadec-9-enoyl-sn-glycerol 3-phosphate → 1,2-Diacyl-sn-glycerol (dioctadec-9-enoyl, n-C18 - 1) + Phosphate  (cytosol)

10. UDPgalactose 1,2-diacylglycerol 3-beta-D-galactosyltransferase (n-C18 - 1) (MGDG181_9)
   1,2-Diacyl-sn-glycerol (dioctadec-9-enoyl, n-C18 - 1) + UDPgalactose → UDP + H+ + 1,2-Diacyl-3-beta-D-galactosyl-sn-glycerol (n-C18 - 1)  (cytosol)
   Genes: slr1508

11. digalactosyldiacylglycerol synthase (n-C18 - 1) (DGDG181_9)
   UDPgalactose + 1,2-Diacyl-3-beta-D-galactosyl-sn-glycerol (n-C18 - 1) → UDP + Digalactosyl-diacylglycerol(n-C18 - 1)  (cytosol)
   Genes: slr1508

12. Phosphatidate phosphatase (n-C18 - 2) (PAPA182_9_12)
   H2O + 1,2-dioctadec-9-12-dienoyl-sn-glycerol 3-phosphate → Phosphate + 1,2-Diacyl-sn-glycerol (dioctadec-9-12-dienoyl, n-C18 - 2)  (cytosol)

13. UDPgalactose 1,2-diacylglycerol 3-beta-D-galactosyltransferase (n-C18 - 2) (MGDG182_9_12)
   UDPgalactose + 1,2-Diacyl-sn-glycerol (dioctadec-9-12-dienoyl, n-C18 - 2) → UDP + 1,2-Diacyl-3-beta-D-galactosyl-sn-glycerol (n-C18 - 2) + H+  (cytosol)
   Genes: slr1508

14. digalactosyldiacylglycerol synthase (n-C18 - 2) (DGDG182_9_12)
   1,2-Diacyl-3-beta-D-galactosyl-sn-glycerol (n-C18 - 2) + UDPgalactose → UDP + Digalactosyl-diacylglycerol(n-C18 - 2)  (cytosol)
   Genes: slr1508

15. Phosphatidate phosphatase (n-C18 - 3) (PAPA183_6_9_12)
   H2O + 1,2-dioctadec-6-9-12-trienoyl-sn-glycerol 3-phosphate → Phosphate + 1,2-Diacyl-sn-glycerol (dioctadec-6-9-12-trienoyl, n-C18 - 3)  (cytosol)

16. UDPgalactose 1,2-diacylglycerol 3-beta-D-galactosyltransferase (n-C18 - 3) (MGDG183_6_9_12)
   UDPgalactose + 1,2-Diacyl-sn-glycerol (dioctadec-6-9-12-trienoyl, n-C18 - 3) → UDP + H+ + 1,2-Diacyl-3-beta-D-galactosyl-sn-glycerol (n-C18 - 3)  (cytosol)
   Genes: slr1508

17. digalactosyldiacylglycerol synthase (n-C18 - 3) (DGDG183_6_9_12)
   UDPgalactose + 1,2-Diacyl-3-beta-D-galactosyl-sn-glycerol (n-C18 - 3) → UDP + Digalactosyl-diacylglycerol(n-C18 - 3)  (cytosol)
   Genes: slr1508

18. Phosphatidate phosphatase (n-C18 - 3) (PAPA183_9_12_15)
   H2O + 1,2-dioctadec-9-12-15-trienoyl-sn-glycerol 3-phosphate → Phosphate + 1,2-Diacyl-sn-glycerol (dioctadec-9-12-15-trienoyl, n-C18 - 3)  (cytosol)

19. UDPgalactose 1,2-diacylglycerol 3-beta-D-galactosyltransferase (n-C18 - 3) (MGDG183_9_12_15)
   1,2-Diacyl-sn-glycerol (dioctadec-9-12-15-trienoyl, n-C18 - 3) + UDPgalactose → UDP + 1,2-Diacyl-3-beta-D-galactosyl-sn-glycerol (n-C18 - 3) + H+  (cytosol)
   Genes: slr1508

20. digalactosyldiacylglycerol synthase (n-C18 - 3) (DGDG183_9_12_15)
   1,2-Diacyl-3-beta-D-galactosyl-sn-glycerol (n-C18 - 3) + UDPgalactose → Digalactosyl-diacylglycerol(n-C18 - 3) + UDP  (cytosol)
   Genes: slr1508

21. Phosphatidate phosphatase (n-C18 - 4) (PAPA184_6_9_12_15)
   H2O + 1,2-dioctadec-6-9-12-15-tetraenoyl-sn-glycerol 3-phosphate → Phosphate + 1,2-Diacyl-sn-glycerol (dioctadec-6-9-12-15-tetraenoyl, n-C18 - 4)  (cytosol)

22. UDPgalactose 1,2-diacylglycerol 3-beta-D-galactosyltransferase (n-C18 - 4) (MGDG184_6_9_12_15)
   UDPgalactose + 1,2-Diacyl-sn-glycerol (dioctadec-6-9-12-15-tetraenoyl, n-C18 - 4) → UDP + H+ + 1,2-Diacyl-3-beta-D-galactosyl-sn-glycerol (n-C18 - 4)  (cytosol)
   Genes: slr1508

23. digalactosyldiacylglycerol synthase (n-C18 - 4) (DGDG184_6_9_12_15)
   UDPgalactose + 1,2-Diacyl-3-beta-D-galactosyl-sn-glycerol (n-C18 - 4) → UDP + Digalactosyl-diacylglycerol(n-C18 - 4)  (cytosol)
   Genes: slr1508